Cardiolipin Biosynthesis CL(22:6(4Z,7Z,10Z,13Z,16Z,19Z)/18:1(9Z)/16:0/14:0) (SMP0241609)

Organism: Homo sapiens
Category: Metabolite Pathway / Metabolic

Summary
Cardiolipin (CL) is an important component of the inner mitochondrial membrane where it constitutes about 20% of the total lipid composition. It is essential for the optimal function of numerous enzymes that are involved in mitochondrial energy metabolism (Wikipedia). Cardiolipin biosynthesis occurs mainly in the mitochondria, but there also exists an alternative synthesis route for CDP-diacylglycerol that takes place in the endoplasmic reticulum. This second route may supplement this pathway. All membrane-localized enzymes are coloured dark green in the image. First, dihydroxyacetone phosphate (or glycerone phosphate) from glycolysis is used by the cytosolic enzyme glycerol-3-phosphate dehydrogenase [NAD(+)] to synthesize sn-glycerol 3-phosphate. Second, the mitochondrial outer membrane enzyme glycerol-3-phosphate acyltransferase esterifies an acyl-group to the sn-1 position of sn-glycerol 3-phosphate to form 1-acyl-sn-glycerol 3-phosphate (lysophosphatidic acid or LPA). Third, the enzyme 1-acyl-sn-glycerol-3-phosphate acyltransferase converts LPA into phosphatidic acid (PA or 1,2-diacyl-sn-glycerol 3-phosphate) by esterifying an acyl-group to the sn-2 position of the glycerol backbone. PA is then transferred to the inner mitochondrial membrane to continue cardiolipin synthesis. Fourth, magnesium-dependent phosphatidate cytidylyltransferase catalyzes the conversion of PA into CDP-diacylglycerol. Fifth, CDP-diacylglycerol--glycerol-3-phosphate 3-phosphatidyltransferase synthesizes phosphatidylglycerophosphate (PGP). Sixth, phosphatidylglycerophosphatase and protein-tyrosine phosphatase dephosphorylates PGP to form phosphatidylglycerol (PG). Last, cardiolipin synthase catalyzes the synthesis of cardiolipin by transferring a phosphatidyl group from a second CDP-diacylglycerol to PG. It requires a divalent metal cation cofactor.

Reactions among these elements
1. Dihydroxyacetone phosphate + NADH => Glycerol 3-phosphate + NAD; enzyme: Glycerol-3-phosphate dehydrogenase [NAD(+)], cytoplasmic (GPD1)
2. Docosahexaenoyl-CoA + Glycerol 3-phosphate => Coenzyme A + LysoPA(22:6(4Z,7Z,10Z,13Z,16Z,19Z)/0:0); enzyme: Glycerol-3-phosphate acyltransferase (GPAM)
3. LysoPA(22:6(4Z,7Z,10Z,13Z,16Z,19Z)/0:0) + Oleoyl-CoA => PA(22:6(4Z,7Z,10Z,13Z,16Z,19Z)/18:1(9Z)) + Coenzyme A; enzyme: 1-Acyl-sn-glycerol-3-phosphate acyltransferase epsilon (AGPAT5)
4. Cytidine triphosphate + PA(22:6(4Z,7Z,10Z,13Z,16Z,19Z)/18:1(9Z)) => Pyrophosphate + CDP-DG(22:6(4Z,7Z,10Z,13Z,16Z,19Z)/18:1(9Z)); enzyme: Phosphatidate cytidylyltransferase 2 (CDS2)
5. CDP-DG(22:6(4Z,7Z,10Z,13Z,16Z,19Z)/18:1(9Z)) + Glycerol 3-phosphate => PGP(22:6(4Z,7Z,10Z,13Z,16Z,19Z)/18:1(9Z)) + Cytidine monophosphate; enzyme: CDP-diacylglycerol--glycerol-3-phosphate 3-phosphatidyltransferase, mitochondrial (PGS1)

Proteins
Glycerol-3-phosphate dehydrogenase [NAD(+)], cytoplasmic (GPD1, P21695); 1-Acyl-sn-glycerol-3-phosphate acyltransferase epsilon (AGPAT5, Q9NUQ2); Phosphatidate cytidylyltransferase 2 (CDS2, O95674); CDP-diacylglycerol--glycerol-3-phosphate 3-phosphatidyltransferase, mitochondrial (PGS1, Q32NB8); Phosphatidylglycerophosphatase and protein-tyrosine phosphatase 1 (PTPMT1, Q8WUK0); Cardiolipin synthase (CRLS1, Q9UJA2); Glycerol-3-phosphate acyltransferase

Genes in the diagram
GPAM

Metabolites
CDP-DG(16:0/14:0); CDP-DG(22:6(4Z,7Z,10Z,13Z,16Z,19Z)/18:1(9Z)); Coenzyme A; Cytidine monophosphate; Cytidine triphosphate; Dihydroxyacetone phosphate; Docosahexaenoyl-CoA; Glycerol 3-phosphate; Hydrogen Ion; LysoPA(22:6(4Z,7Z,10Z,13Z,16Z,19Z)/0:0); NAD; NADH; Oleoyl-CoA; PA(22:6(4Z,7Z,10Z,13Z,16Z,19Z)/18:1(9Z)); PG(16:0/16:0); PGP(22:6(4Z,7Z,10Z,13Z,16Z,19Z)/18:1(9Z)); Phosphate; Pyrophosphate; Water

References
PMID 16678169, PMID 21173190, PMID 22409430, PMID 18238778, PMID 24549054, PMID 7772607, PMID 14702039, PMID 17974005